C3R17 (sirno/niche_expansion_data): Folate biosynthesis
Organism: an organism or community that the file does not name
3 reactions and 3 genes.
The model file names no subsystems; reactions are grouped by the subsystem or pathway that their identifiers have in BiGG, VMH, KEGG or MetaCyc, so a group may be only a fragment of its pathway.

- Dihydroneopterin → Glycolaldehyde + 2 Amino 4 hydroxy 6 hydroxymethyl 7 8 dihydropteridine in the cytosol. Dihydroneopterin aldolase, encoded by SEED_fig_6666666_289152_peg_1249.
- 4-Aminobenzoate + 2 Amino 4 hydroxy 6 hydroxymethyl 7 8 dihydropteridine → Dihydropteroate + H2O in the cytosol. Dihydropteroate synthase, encoded by SEED_fig_6666666_289152_peg_3896.
- Chorismate + Ammonium → 4-amino-4-deoxychorismate + H2O in the cytosol. PABB (EC 2.6.1.85), encoded by SEED_fig_6666666_289152_peg_2335.